Methylglyoxal Metabolism in an organism or community that the file does not name
Subsystem of 17485 (SBRG/Pseudomonas_putida_GEMs), a genome-scale metabolic model of an organism or community that the file does not name. It holds 5 reactions and 4 genes.
The model file names no subsystems; reactions are grouped by the subsystem or pathway that their identifiers have in BiGG, VMH, KEGG or MetaCyc, so a group may be only a fragment of its pathway.

1. Aminoacetoneoxygen oxidoreductase deaminating flavin containing (AACTOOR), EC 1.4.3.21, 1.4.3.4, 1.4.3.6
   Aminoacetone + H2O + O2 => Hydrogen peroxide + Methylglyoxal + Ammonium  (cytosol)

2. lactoylglutathione lyase (LGTHL), EC 4.4.1.5
   Reduced glutathione + Methylglyoxal => (R)-S-Lactoylglutathione  (cytosol)
   Genes: 12633_03332

3. hydroxyacylglutathione hydrolase (GLYOX), EC 3.1.2.6
   H2O + (R)-S-Lactoylglutathione => Reduced glutathione + H+ + D-Lactate  (cytosol)
   Genes: PP_4144

4. Glyoxalase III (GLYOX3), EC 4.2.1.130
   H2O + Methylglyoxal => H+ + D-Lactate  (cytosol)
   Genes: 12633_02512

5. Methylglyoxal synthase (MGSA), EC 4.2.3.3
   Dihydroxyacetone phosphate => Methylglyoxal + Phosphate  (cytosol)
   Genes: 31800_03854